A KEGG organism pathway
Organism: Corynebacterium glutamicum SCgG2 (Prokaryotes > Bacteria > Actinomycetota > Corynebacterium)
Projected from a reference pathway through KEGG orthologs, so not all of it need apply to this organism.

Reaction sequence 1
Step 1: D-Glucose 1-phosphate => dTDP-glucose. dTTP + D-Glucose 1-phosphate <=> Diphosphate + dTDP-glucose (R02328, EC 2.7.7.24). Catalysed by glucose-1-phosphate thymidylyltransferase: C629_02035.
Step 2: dTDP-glucose => dTDP-4-oxo-6-deoxy-D-glucose. dTDP-glucose <=> dTDP-4-oxo-6-deoxy-D-glucose + H2O (R06513, EC 4.2.1.46). Catalysed by dTDP-glucose 4,6-dehydratase: C629_02045.
Step 3: dTDP-4-oxo-6-deoxy-D-glucose <=> dTDP-4-dehydro-beta-L-rhamnose (R06514, EC 5.1.3.13). Catalysed by dTDP-4-dehydrorhamnose 3,5-epimerase/reductase: C629_02040.
Step 4: dTDP-4-dehydro-beta-L-rhamnose => dTDP-L-rhamnose. dTDP-L-rhamnose + NADP+ <=> dTDP-4-dehydro-beta-L-rhamnose + NADPH + H+ (R02777, EC 1.1.1.133). Catalysed by dTDP-4-dehydrorhamnose 3,5-epimerase/reductase: C629_02040.

Name of this pathway: Polyketide sugar unit biosynthesis - Corynebacterium glutamicum SCgG2
KEGG pathway cgg00523
Class: Metabolism > Metabolism of terpenoids and polyketides

Modules complete in this genome
  dTDP-L-Rha biosynthesis, Glc-1P => dTDP-L-Rha (M00793)
